One subsystem of Shewanella_pealeana_ATCC_700345_SEED_model (yw595/SEED), a genome-scale metabolic model of Shewanella pealeana ATCC 700345: 6 reactions and 4 genes.

- L-Phenylalanine + H+ → CO2 + Phenethylamine in the cytosol. L-Phenylalanine carboxy-lyase (EC 4.1.1.28), encoded by peg.4033.
- L-Tryptophan + H+ → CO2 + Tryptamine in the cytosol. L-Tryptophan decarboxy-lyase (EC 4.1.1.28), encoded by peg.4033.
- O2 + Phenylpyruvate → CO2 + 2-Hydroxyphenylacetate in the cytosol. Phenylpyruvate:oxygen oxidoreductase (hydroxylating,decarboxylating) (EC 1.13.11.27), encoded by peg.1953.
- 5-Carboxymethyl-2-hydroxymuconate ⇌ 5-Carboxy-2-oxohept-3-enedioate in the cytosol. 5-Carboxymethyl-2-hydroxymuconate (EC 5.3.3.10), encoded by peg.1668.
- O2 + L-Phenylalanine + Tetrahydrobiopterin → H2O + L-Tyrosine + Dihydrobiopterin in the cytosol. L-Phenylalanine,tetrahydrobiopterin:oxygen oxidoreductase (EC 1.14.16.1), encoded by peg.1502.
- H+ + L-Tyrosine → CO2 + Tyramine in the cytosol. L-Tyrosine carboxy-lyase (EC 4.1.1.25), encoded by peg.4033.

Subsystem: Aromatic amino acid degradation